ME_matrix_GlcAer_WT (opencobra/cobratoolbox): Transport (part 17 of 35)
Organism: an organism or community that the file does not name
11948 reactions.
The model file names no subsystems; reactions are grouped by the subsystem or pathway that their identifiers have in BiGG, VMH, KEGG or MetaCyc, so a group may be only a fragment of its pathway.

6382. b4213_fold_spon
   b4213 [mitochondrion] -> CpdB_mono

6383. CpdB_export[p]
   CpdB_mono -> CpdB_mono [compartment p]

6384. 23PDE2pp_CpdB[p]_A
   23cump [compartment p] + H2O [compartment p] + CpdB_mono [compartment p] -> CpdB_23cump[p]_cplx

6385. 23PDE4pp_CpdB[p]_A
   23ccmp [compartment p] + H2O [compartment p] + CpdB_mono [compartment p] -> CpdB_23ccmp[p]_cplx

6386. 23PDE7pp_CpdB[p]_A
   23camp [compartment p] + H2O [compartment p] + CpdB_mono [compartment p] -> CpdB_23camp[p]_cplx

6387. 23PDE9pp_CpdB[p]_A
   23cgmp [compartment p] + H2O [compartment p] + CpdB_mono [compartment p] -> CpdB_23cgmp[p]_cplx

6388. 3NTD2pp_CpdB[p]_A
   3 UMP C9H11N2O9P [compartment p] + H2O [compartment p] + CpdB_mono [compartment p] -> CpdB_3ump[p]_cplx_2

6389. 3NTD4pp_CpdB[p]_A
   3 CMP C9H12N3O8P [compartment p] + H2O [compartment p] + CpdB_mono [compartment p] -> CpdB_3cmp[p]_cplx_2

6390. 3NTD7pp_CpdB[p]_A
   3 AMP C10H12N5O7P [compartment p] + H2O [compartment p] + CpdB_mono [compartment p] -> CpdB_3amp[p]_cplx_2

6391. 3NTD9pp_CpdB[p]_A
   3gmp [compartment p] + H2O [compartment p] + CpdB_mono [compartment p] -> CpdB_3gmp[p]_cplx_2

6392. DM_CpdB_mono[p]
   CpdB_mono [compartment p] + DM_CpdB_mono[p]_ProtM_min_slack + 100000 DM_CpdB_mono[p]_ProtM_max_slack ->

6393. b4213_maturation1
   Def_mono + Map_mono + b4213 [aa] <-> b4213_def_map_cplx

6394. b4219_maturation1
   Def_mono + Map_mono + b4219 [aa] <-> b4219_def_map_cplx

6395. b4219_maturation2
   b4219_def_map_cplx + 2 H2O -> Def_mono_inact + Map_mono_inact + b4219 [mitochondrion] + for + met-L

6396. b4219_fold_spon
   b4219 [mitochondrion] -> MsrA_mono

6397. b4226_maturation1
   Def_mono + Map_mono + b4226 [aa] <-> b4226_def_map_cplx

6398. b4226_maturation2
   b4226_def_map_cplx + 2 H2O -> Def_mono_inact + Map_mono_inact + b4226 [mitochondrion] + for + met-L

6399. b4226_fold_GroEL/ES_1
   GroEL.(7)ADP.cisGroES + 7 ATP C10H12N5O13P3 + b4226 [mitochondrion] + transGroES_hepta -> 7 ADP C10H12N5O10P2 + b4226_m_GroEL.(7)ATP.transGroES + cisGroES_hepta

6400. b4226_fold_KJE_1
   DnaJ_dim + DnaK_mono.ATP + b4226 [mitochondrion] <-> b4226_m_DnaKJ_complex

6401. b4226_fold_spon
   b4226 [mitochondrion] -> Ppa_mono

6402. b4227_fold_spon
   b4227 [mitochondrion] -> YtfQ_mono

6403. b4227_maturation1
   Def_mono + Map_mono + b4227 [aa] <-> b4227_def_map_cplx

6404. b4230_maturation1
   Def_mono + Map_mono + b4230 [aa] <-> b4230_def_map_cplx

6405. b4230_maturation2
   b4230_def_map_cplx + H2O -> Def_mono_inact + Map_mono_inact + b4230 [mitochondrion] + for

6406. b4230_fold_spon
   b4230 [mitochondrion] -> YtfT_mono

6407. b4231_fold_spon
   b4231 [mitochondrion] -> YjfF_mono

6408. b4231_maturation1
   Def_mono + Map_mono + b4231 [aa] <-> b4231_def_map_cplx

6409. b4232_maturation1
   Def_mono + Map_mono + b4232 [aa] <-> b4232_def_map_cplx

6410. b4232_maturation2
   b4232_def_map_cplx + 2 H2O -> Def_mono_inact + Map_mono_inact + b4232 [mitochondrion] + for + met-L

6411. b4232_fold_KJE_1
   DnaJ_dim + DnaK_mono.ATP + b4232 [mitochondrion] <-> b4232_m_DnaKJ_complex

6412. b4232_fold_spon
   b4232 [mitochondrion] -> Fbp_mono

6413. b4233_maturation1
   Def_mono + Map_mono + b4233 [aa] <-> b4233_def_map_cplx

6414. b4233_maturation2
   b4233_def_map_cplx + 2 H2O -> Def_mono_inact + Map_mono_inact + b4233 [mitochondrion] + for + met-L

6415. b4233_fold_spon
   b4233 [mitochondrion] -> Mpl_mono

6416. b4237_maturation1
   Def_mono + Map_mono + b4237 [aa] <-> b4237_def_map_cplx

6417. b4237_maturation2
   b4237_def_map_cplx + 2 H2O -> Def_mono_inact + Map_mono_inact + b4237 [mitochondrion] + for + met-L

6418. b4237_fold_spon
   b4237 [mitochondrion] -> NrdG_mono

6419. b4238_maturation1
   Def_mono + b4238 [aa] <-> b4238_def_cplx

6420. b4238_maturation2
   b4238_def_cplx + H2O -> Def_mono_inact + b4238 [mitochondrion] + for

6421. b4238_fold_spon
   b4238 [mitochondrion] -> NrdD_mono

6422. b4239_maturation1
   Def_mono + Map_mono + b4239 [aa] <-> b4239_def_map_cplx

6423. b4239_maturation2
   b4239_def_map_cplx + 2 H2O -> Def_mono_inact + Map_mono_inact + b4239 [mitochondrion] + for + met-L

6424. b4239_fold_KJE_1
   DnaJ_dim + DnaK_mono.ATP + b4239 [mitochondrion] <-> b4239_m_DnaKJ_complex

6425. b4239_fold_spon
   b4239 [mitochondrion] -> TreC_mono

6426. b4240_maturation1
   Def_mono + Map_mono + b4240 [aa] <-> b4240_def_map_cplx

6427. b4240_maturation2
   b4240_def_map_cplx + 2 H2O -> Def_mono_inact + Map_mono_inact + b4240 [mitochondrion] + for + met-L

6428. b4240_fold_spon
   b4240 [mitochondrion] -> TreB_mono

6429. b4242_maturation1
   Def_mono + Map_mono + b4242 [aa] <-> b4242_def_map_cplx

6430. b4242_maturation2
   b4242_def_map_cplx + 2 H2O -> Def_mono_inact + Map_mono_inact + b4242 [mitochondrion] + for + met-L

6431. b4242_fold_spon
   b4242 [mitochondrion] -> MgtA_mono

6432. MgtA_export[p]
   MgtA_mono -> MgtA_mono [compartment p]

6433. MG2uabcpp_MgtA[p]_A
   ATP C10H12N5O13P3 + H2O + mg2 [compartment p] + MgtA_mono [compartment p] -> MgtA_mg2[p]_cplx

6434. DM_MgtA_mono[p]
   MgtA_mono [compartment p] + DM_MgtA_mono[p]_ProtM_min_slack + 100000 DM_MgtA_mono[p]_ProtM_max_slack ->

6435. b4244_maturation1
   Def_mono + Map_mono + b4244 [aa] <-> b4244_def_map_cplx

6436. b4244_maturation2
   b4244_def_map_cplx + 2 H2O -> Def_mono_inact + Map_mono_inact + b4244 [mitochondrion] + for + met-L

6437. b4244_fold_spon
   b4244 [mitochondrion] -> PyrI_mono

6438. b4245_maturation1
   Def_mono + Map_mono + b4245 [aa] <-> b4245_def_map_cplx

6439. b4245_maturation2
   b4245_def_map_cplx + 2 H2O -> Def_mono_inact + Map_mono_inact + b4245 [mitochondrion] + for + met-L

6440. b4245_fold_spon
   b4245 [mitochondrion] -> PyrB_mono

6441. b4246_maturation1
   Def_mono + Map_mono + b4246 [aa] <-> b4246_def_map_cplx

6442. b4246_maturation2
   b4246_def_map_cplx + 2 H2O -> Def_mono_inact + Map_mono_inact + b4246 [mitochondrion] + for + met-L

6443. b4246_fold_spon
   b4246 [mitochondrion] -> PyrL_mono

6444. b4254_maturation1
   Def_mono + Map_mono + b4254 [aa] <-> b4254_def_map_cplx

6445. b4254_maturation2
   b4254_def_map_cplx + 2 H2O -> Def_mono_inact + Map_mono_inact + b4254 [mitochondrion] + for + met-L

6446. b4254_fold_spon
   b4254 [mitochondrion] -> ArgI_mono

6447. b4258_maturation1
   Def_mono + b4258 [aa] <-> b4258_def_cplx

6448. b4258_maturation2
   b4258_def_cplx + H2O -> Def_mono_inact + b4258 [mitochondrion] + for

6449. b4258_fold_KJE_1
   DnaJ_dim + DnaK_mono.ATP + b4258 [mitochondrion] <-> b4258_m_DnaKJ_complex

6450. b4258_fold_spon
   b4258 [mitochondrion] -> ValS_mono

6451. b4260_maturation1
   Def_mono + b4260 [aa] <-> b4260_def_cplx

6452. b4260_maturation2
   b4260_def_cplx + H2O -> Def_mono_inact + b4260 [mitochondrion] + for

6453. b4260_fold_GroEL/ES_1
   GroEL.(7)ADP.cisGroES + 7 ATP C10H12N5O13P3 + b4260 [mitochondrion] + transGroES_hepta -> 7 ADP C10H12N5O10P2 + b4260_m_GroEL.(7)ATP.transGroES + cisGroES_hepta

6454. b4264_maturation1
   Def_mono + Map_mono + b4264 [aa] <-> b4264_def_map_cplx

6455. b4264_maturation2
   b4264_def_map_cplx + 2 H2O -> Def_mono_inact + Map_mono_inact + b4264 [mitochondrion] + for + met-L

6456. b4264_fold_spon
   b4264 [mitochondrion] -> IdnR_mono

6457. b4265_maturation1
   Def_mono + Map_mono + b4265 [aa] <-> b4265_def_map_cplx

6458. b4265_maturation2
   b4265_def_map_cplx + 2 H2O -> Def_mono_inact + Map_mono_inact + b4265 [mitochondrion] + for + met-L

6459. b4265_fold_spon
   b4265 [mitochondrion] -> IdnT_mono

6460. IdnT_export[p]
   IdnT_mono -> IdnT_mono [compartment p]

6461. 5DGLCNt2rpp_IdnT[p]_A
   5dglcn [compartment p] + H+ [compartment p] + IdnT_mono [compartment p] -> IdnT_5dglcn[p]_cplx

6462. IDONt2rpp_IdnT[p]_A
   H+ [compartment p] + idon-L [compartment p] + IdnT_mono [compartment p] -> IdnT_idon-L[p]_cplx

6463. 5DGLCNt2rpp_IdnT[p]_E
   H+ + 5dglcn + IdnT_mono [compartment p] -> IdnT_5dglcn_cplx_R

6464. GLCNt2rpp_IdnT[p]_A
   glcn [compartment p] + H+ [compartment p] + IdnT_mono [compartment p] -> IdnT_glcn[p]_cplx

6465. GLCNt2rpp_IdnT[p]_E
   H+ + glcn + IdnT_mono [compartment p] -> IdnT_glcn_cplx_R

6466. IDONt2rpp_IdnT[p]_E
   H+ + idon-L + IdnT_mono [compartment p] -> IdnT_idon-L_cplx_R

6467. DM_IdnT_mono[p]
   IdnT_mono [compartment p] + DM_IdnT_mono[p]_ProtM_min_slack + 100000 DM_IdnT_mono[p]_ProtM_max_slack ->

6468. b4266_maturation1
   Def_mono + Map_mono + b4266 [aa] <-> b4266_def_map_cplx

6469. b4266_maturation2
   b4266_def_map_cplx + 2 H2O -> Def_mono_inact + Map_mono_inact + b4266 [mitochondrion] + for + met-L

6470. b4266_fold_spon
   b4266 [mitochondrion] -> IdnO_mono

6471. b4267_maturation1
   Def_mono + Map_mono + b4267 [aa] <-> b4267_def_map_cplx

6472. b4267_maturation2
   b4267_def_map_cplx + 2 H2O -> Def_mono_inact + Map_mono_inact + b4267 [mitochondrion] + for + met-L

6473. b4267_fold_spon
   b4267 [mitochondrion] -> IdnD_mono

6474. b4268_maturation1
   Def_mono + Map_mono + b4268 [aa] <-> b4268_def_map_cplx

6475. b4268_maturation2
   b4268_def_map_cplx + 2 H2O -> Def_mono_inact + Map_mono_inact + b4268 [mitochondrion] + for + met-L

6476. b4268_fold_spon
   b4268 [mitochondrion] -> IdnK_mono

6477. b4287_maturation1
   Def_mono + Map_mono + b4287 [aa] <-> b4287_def_map_cplx

6478. b4287_maturation2
   b4287_def_map_cplx + 2 H2O -> Def_mono_inact + Map_mono_inact + b4287 [mitochondrion] + for + met-L

6479. b4287_fold_spon
   b4287 [mitochondrion] -> FecE_mono

6480. b4288_maturation1
   Def_mono + Map_mono + b4288 [aa] <-> b4288_def_map_cplx

6481. b4288_maturation2
   b4288_def_map_cplx + 2 H2O -> Def_mono_inact + Map_mono_inact + b4288 [mitochondrion] + for + met-L

6482. b4288_fold_spon
   b4288 [mitochondrion] -> FecD_mono

6483. b4289_maturation1
   Def_mono + Map_mono + b4289 [aa] <-> b4289_def_map_cplx

6484. b4289_maturation2
   b4289_def_map_cplx + 2 H2O -> Def_mono_inact + Map_mono_inact + b4289 [mitochondrion] + for + met-L

6485. b4289_fold_spon
   b4289 [mitochondrion] -> FecC_mono

6486. b4290_fold_spon
   b4290 [mitochondrion] -> FecB_mono

6487. b4290_maturation1
   Def_mono + Map_mono + b4290 [aa] <-> b4290_def_map_cplx

6488. b4291_fold_spon
   b4291 [mitochondrion] -> FecA_mono

6489. b4291_maturation1
   Def_mono + Map_mono + b4291 [aa] <-> b4291_def_map_cplx

6490. b4292_maturation1
   Def_mono + Map_mono + b4292 [aa] <-> b4292_def_map_cplx

6491. b4292_maturation2
   b4292_def_map_cplx + 2 H2O -> Def_mono_inact + Map_mono_inact + b4292 [mitochondrion] + for + met-L

6492. b4292_fold_spon
   b4292 [mitochondrion] -> FecR_mono

6493. b4293_maturation1
   Def_mono + Map_mono + b4293 [aa] <-> b4293_def_map_cplx

6494. b4293_maturation2
   b4293_def_map_cplx + 2 H2O -> Def_mono_inact + Map_mono_inact + b4293 [mitochondrion] + for + met-L

6495. b4293_fold_spon
   b4293 [mitochondrion] -> FecI_mono

6496. b4300_maturation1
   Def_mono + Map_mono + b4300 [aa] <-> b4300_def_map_cplx

6497. b4300_maturation2
   b4300_def_map_cplx + 2 H2O -> Def_mono_inact + Map_mono_inact + b4300 [mitochondrion] + for + met-L

6498. b4300_fold_spon
   b4300 [mitochondrion] -> SgcR_mono

6499. b4301_maturation1
   Def_mono + Map_mono + b4301 [aa] <-> b4301_def_map_cplx

6500. b4301_maturation2
   b4301_def_map_cplx + 2 H2O -> Def_mono_inact + Map_mono_inact + b4301 [mitochondrion] + for + met-L

6501. b4301_fold_spon
   b4301 [mitochondrion] -> SgcE_mono

6502. b4302_maturation1
   Def_mono + Map_mono + b4302 [aa] <-> b4302_def_map_cplx

6503. b4302_maturation2
   b4302_def_map_cplx + 2 H2O -> Def_mono_inact + Map_mono_inact + b4302 [mitochondrion] + for + met-L

6504. b4302_fold_spon
   b4302 [mitochondrion] -> SgcA_mono

6505. b4303_maturation1
   Def_mono + Map_mono + b4303 [aa] <-> b4303_def_map_cplx

6506. b4303_maturation2
   b4303_def_map_cplx + 2 H2O -> Def_mono_inact + Map_mono_inact + b4303 [mitochondrion] + for + met-L

6507. b4303_fold_spon
   b4303 [mitochondrion] -> SgcQ_mono

6508. b4304_maturation1
   Def_mono + Map_mono + b4304 [aa] <-> b4304_def_map_cplx

6509. b4304_maturation2
   b4304_def_map_cplx + 2 H2O -> Def_mono_inact + Map_mono_inact + b4304 [mitochondrion] + for + met-L

6510. b4304_fold_spon
   b4304 [mitochondrion] -> SgcC_mono

6511. b4305_maturation1
   Def_mono + Map_mono + b4305 [aa] <-> b4305_def_map_cplx

6512. b4305_maturation2
   b4305_def_map_cplx + 2 H2O -> Def_mono_inact + Map_mono_inact + b4305 [mitochondrion] + for + met-L

6513. b4305_fold_spon
   b4305 [mitochondrion] -> SgcX_mono

6514. b4310_fold_spon
   b4310 [mitochondrion] -> YjhT_mono

6515. b4310_maturation1
   Def_mono + Map_mono + b4310 [aa] <-> b4310_def_map_cplx

6516. b4311_fold_spon
   b4311 [mitochondrion] -> YjhA_mono

6517. YjhA_export[p]
   YjhA_mono -> YjhA_mono [compartment p]

6518. YjhA_export[e]
   YjhA_mono [compartment p] -> YjhA_mono [extracellular space]

6519. ACNAMtex_YjhA[e]_A
   acnam [extracellular space] + YjhA_mono [extracellular space] -> YjhA_acnam[e]_cplx

6520. ACNAMtex_YjhA[e]_E
   acnam [compartment p] + YjhA_mono [extracellular space] -> YjhA_acnam[p]_cplx_R

6521. DM_YjhA_mono[e]
   YjhA_mono [extracellular space] + DM_YjhA_mono[e]_ProtM_min_slack + 100000 DM_YjhA_mono[e]_ProtM_max_slack ->

6522. b4311_maturation1
   Def_mono + b4311 [aa] <-> b4311_def_cplx

6523. b4321_maturation1
   Def_mono + Map_mono + b4321 [aa] <-> b4321_def_map_cplx

6524. b4321_maturation2
   b4321_def_map_cplx + 2 H2O -> Def_mono_inact + Map_mono_inact + b4321 [mitochondrion] + for + met-L

6525. b4321_fold_spon
   b4321 [mitochondrion] -> GntP_mono

6526. GntP_export[p]
   GntP_mono -> GntP_mono [compartment p]

6527. FRUURt2rpp_GntP[p]_A
   fruur [compartment p] + H+ [compartment p] + GntP_mono [compartment p] -> GntP_fruur[p]_cplx

6528. GLCNt2rpp_GntP[p]_A
   glcn [compartment p] + H+ [compartment p] + GntP_mono [compartment p] -> GntP_glcn[p]_cplx

6529. FRUURt2rpp_GntP[p]_E
   H+ + fruur + GntP_mono [compartment p] -> GntP_fruur_cplx_R

6530. GLCNt2rpp_GntP[p]_E
   H+ + glcn + GntP_mono [compartment p] -> GntP_glcn_cplx_R

6531. DM_GntP_mono[p]
   GntP_mono [compartment p] + DM_GntP_mono[p]_ProtM_min_slack + 100000 DM_GntP_mono[p]_ProtM_max_slack ->

6532. b4322_maturation1
   Def_mono + Map_mono + b4322 [aa] <-> b4322_def_map_cplx

6533. b4322_maturation2
   b4322_def_map_cplx + 2 H2O -> Def_mono_inact + Map_mono_inact + b4322 [mitochondrion] + for + met-L

6534. b4322_fold_spon
   b4322 [mitochondrion] -> UxuA_mono

6535. b4323_maturation1
   Def_mono + Map_mono + b4323 [aa] <-> b4323_def_map_cplx

6536. b4323_maturation2
   b4323_def_map_cplx + 2 H2O -> Def_mono_inact + Map_mono_inact + b4323 [mitochondrion] + for + met-L

6537. b4323_fold_spon
   b4323 [mitochondrion] -> UxuB_mono

6538. b4356_maturation1
   Def_mono + Map_mono + b4356 [aa] <-> b4356_def_map_cplx

6539. b4356_maturation2
   b4356_def_map_cplx + 2 H2O -> Def_mono_inact + Map_mono_inact + b4356 [mitochondrion] + for + met-L

6540. b4356_fold_spon
   b4356 [mitochondrion] -> YjiZ_mono

6541. YjiZ_export[p]
   YjiZ_mono -> YjiZ_mono [compartment p]

6542. GALCTNLt2pp_YjiZ[p]_A
   galctn-L [compartment p] + H+ [compartment p] + YjiZ_mono [compartment p] -> YjiZ_galctn-L[p]_cplx

6543. DM_YjiZ_mono[p]
   YjiZ_mono [compartment p] + DM_YjiZ_mono[p]_ProtM_min_slack + 100000 DM_YjiZ_mono[p]_ProtM_max_slack ->

6544. b4358_maturation1
   Def_mono + b4358 [aa] <-> b4358_def_cplx

6545. b4358_maturation2
   b4358_def_cplx + H2O -> Def_mono_inact + b4358 [mitochondrion] + for

6546. b4358_fold_spon
   b4358 [mitochondrion] -> YjjN_mono

6547. b4371_maturation1
   Def_mono + Map_mono + b4371 [aa] <-> b4371_def_map_cplx

6548. b4371_maturation2
   b4371_def_map_cplx + 2 H2O -> Def_mono_inact + Map_mono_inact + b4371 [mitochondrion] + for + met-L

6549. b4371_fold_GroEL/ES_1
   GroEL.(7)ADP.cisGroES + 7 ATP C10H12N5O13P3 + b4371 [mitochondrion] + transGroES_hepta -> 7 ADP C10H12N5O10P2 + b4371_m_GroEL.(7)ATP.transGroES + cisGroES_hepta

6550. b4371_fold_KJE_1
   DnaJ_dim + DnaK_mono.ATP + b4371 [mitochondrion] <-> b4371_m_DnaKJ_complex

6551. b4372_maturation1
   Def_mono + Map_mono + b4372 [aa] <-> b4372_def_map_cplx

6552. b4372_maturation2
   b4372_def_map_cplx + 2 H2O -> Def_mono_inact + Map_mono_inact + b4372 [mitochondrion] + for + met-L

6553. b4372_fold_spon
   b4372 [mitochondrion] -> HolD_mono

6554. b4373_maturation1
   Def_mono + Map_mono + b4373 [aa] <-> b4373_def_map_cplx

6555. b4373_maturation2
   b4373_def_map_cplx + 2 H2O -> Def_mono_inact + Map_mono_inact + b4373 [mitochondrion] + for + met-L

6556. b4373_fold_spon
   b4373 [mitochondrion] -> RimI_mono

6557. b4374_maturation1
   Def_mono + Map_mono + b4374 [aa] <-> b4374_def_map_cplx

6558. b4374_maturation2
   b4374_def_map_cplx + 2 H2O -> Def_mono_inact + Map_mono_inact + b4374 [mitochondrion] + for + met-L

6559. b4374_fold_spon
   b4374 [mitochondrion] -> YjjG_mono

6560. b4375_maturation1
   Def_mono + Map_mono + b4375 [aa] <-> b4375_def_map_cplx

6561. b4375_maturation2
   b4375_def_map_cplx + 2 H2O -> Def_mono_inact + Map_mono_inact + b4375 [mitochondrion] + for + met-L

6562. b4375_fold_KJE_1
   DnaJ_dim + DnaK_mono.ATP + b4375 [mitochondrion] <-> b4375_m_DnaKJ_complex

6563. b4375_fold_spon
   b4375 [mitochondrion] -> PrfC_mono

6564. b4381_maturation1
   Def_mono + Map_mono + b4381 [aa] <-> b4381_def_map_cplx

6565. b4381_maturation2
   b4381_def_map_cplx + 2 H2O -> Def_mono_inact + Map_mono_inact + b4381 [mitochondrion] + for + met-L

6566. b4381_fold_GroEL/ES_1
   GroEL.(7)ADP.cisGroES + 7 ATP C10H12N5O13P3 + b4381 [mitochondrion] + transGroES_hepta -> 7 ADP C10H12N5O10P2 + b4381_m_GroEL.(7)ATP.transGroES + cisGroES_hepta

6567. b4381_fold_KJE_1
   DnaJ_dim + DnaK_mono.ATP + b4381 [mitochondrion] <-> b4381_m_DnaKJ_complex

6568. b4381_fold_spon
   b4381 [mitochondrion] -> DeoC_mono

6569. b4382_maturation1
   Def_mono + Map_mono + b4382 [aa] <-> b4382_def_map_cplx

6570. b4382_maturation2
   b4382_def_map_cplx + 2 H2O -> Def_mono_inact + Map_mono_inact + b4382 [mitochondrion] + for + met-L

6571. b4382_fold_GroEL/ES_1
   GroEL.(7)ADP.cisGroES + 7 ATP C10H12N5O13P3 + b4382 [mitochondrion] + transGroES_hepta -> 7 ADP C10H12N5O10P2 + b4382_m_GroEL.(7)ATP.transGroES + cisGroES_hepta

6572. b4383_maturation1
   Def_mono + Map_mono + b4383 [aa] <-> b4383_def_map_cplx

6573. b4383_maturation2
   b4383_def_map_cplx + 2 H2O -> Def_mono_inact + Map_mono_inact + b4383 [mitochondrion] + for + met-L

6574. b4383_fold_KJE_1
   DnaJ_dim + DnaK_mono.ATP + b4383 [mitochondrion] <-> b4383_m_DnaKJ_complex

6575. b4383_fold_spon
   b4383 [mitochondrion] -> DeoB_mono

6576. b4384_maturation1
   Def_mono + Map_mono + b4384 [aa] <-> b4384_def_map_cplx

6577. b4384_maturation2
   b4384_def_map_cplx + 2 H2O -> Def_mono_inact + Map_mono_inact + b4384 [mitochondrion] + for + met-L

6578. b4384_fold_GroEL/ES_1
   GroEL.(7)ADP.cisGroES + 7 ATP C10H12N5O13P3 + b4384 [mitochondrion] + transGroES_hepta -> 7 ADP C10H12N5O10P2 + b4384_m_GroEL.(7)ATP.transGroES + cisGroES_hepta

6579. b4384_fold_KJE_1
   DnaJ_dim + DnaK_mono.ATP + b4384 [mitochondrion] <-> b4384_m_DnaKJ_complex

6580. b4384_fold_spon
   b4384 [mitochondrion] -> DeoD_mono

6581. b4388_maturation1
   Def_mono + Map_mono + b4388 [aa] <-> b4388_def_map_cplx

6582. b4388_maturation2
   b4388_def_map_cplx + 2 H2O -> Def_mono_inact + Map_mono_inact + b4388 [mitochondrion] + for + met-L

6583. b4388_fold_spon
   b4388 [mitochondrion] -> SerB_mono

6584. b4389_maturation1
   Def_mono + Map_mono + b4389 [aa] <-> b4389_def_map_cplx

6585. b4389_maturation2
   b4389_def_map_cplx + 2 H2O -> Def_mono_inact + Map_mono_inact + b4389 [mitochondrion] + for + met-L

6586. b4389_fold_spon
   b4389 [mitochondrion] -> RadA_mono

6587. b4390_maturation1
   Def_mono + Map_mono + b4390 [aa] <-> b4390_def_map_cplx

6588. b4390_maturation2
   b4390_def_map_cplx + 2 H2O -> Def_mono_inact + Map_mono_inact + b4390 [mitochondrion] + for + met-L

6589. b4390_fold_spon
   b4390 [mitochondrion] -> NadR_mono

6590. b4392_fold_spon
   b4392 [mitochondrion] -> Slt_mono

6591. Slt_export[p]
   Slt_mono -> Slt_mono [compartment p]

6592. MLTGY1pp_Slt[p]_A
   Two linked disacharide tetrapeptide murein units (uncrosslinked, middle of chain) [compartment p] + Slt_mono [compartment p] -> Slt_murein4p4p[p]_cplx

6593. MLTGY2pp_Slt[p]_A
   Two linked disacharide tetrapeptide and tripeptide murein units (uncrosslinked, middle of chain) [compartment p] + Slt_mono [compartment p] -> Slt_murein4p3p[p]_cplx

6594. MLTGY3pp_Slt[p]_A
   Two linked disacharide tripeptide murein units (uncrosslinked, middle of chain) [compartment p] + Slt_mono [compartment p] -> Slt_murein3p3p[p]_cplx

6595. MLTGY4pp_Slt[p]_A
   murein4px4p4p [compartment p] + Slt_mono [compartment p] -> Slt_murein4px4p4p[p]_cplx

6596. DM_Slt_mono[p]
   Slt_mono [compartment p] + DM_Slt_mono[p]_ProtM_min_slack + 100000 DM_Slt_mono[p]_ProtM_max_slack ->

6597. b4392_maturation1
   Def_mono + Map_mono + b4392 [aa] <-> b4392_def_map_cplx

6598. b4394_maturation1
   Def_mono + Map_mono + b4394 [aa] <-> b4394_def_map_cplx

6599. b4394_maturation2
   b4394_def_map_cplx + 2 H2O -> Def_mono_inact + Map_mono_inact + b4394 [mitochondrion] + for + met-L

6600. b4394_fold_spon
   b4394 [mitochondrion] -> YjjX_mono

6601. b4395_maturation1
   Def_mono + Map_mono + b4395 [aa] <-> b4395_def_map_cplx

6602. b4395_maturation2
   b4395_def_map_cplx + 2 H2O -> Def_mono_inact + Map_mono_inact + b4395 [mitochondrion] + for + met-L

6603. b4395_fold_spon
   b4395 [mitochondrion] -> YtjC_mono

6604. b4407_maturation1
   Def_mono + Map_mono + b4407 [aa] <-> b4407_def_map_cplx

6605. b4407_maturation2
   b4407_def_map_cplx + 2 H2O -> Def_mono_inact + Map_mono_inact + b4407 [mitochondrion] + for + met-L

6606. b4407_fold_spon
   b4407 [mitochondrion] -> ThiS_mono

6607. b4460_maturation1
   Def_mono + Map_mono + b4460 [aa] <-> b4460_def_map_cplx

6608. b4460_maturation2
   b4460_def_map_cplx + 2 H2O -> Def_mono_inact + Map_mono_inact + b4460 [mitochondrion] + for + met-L

6609. b4460_fold_spon
   b4460 [mitochondrion] -> AraH_mono

6610. b4464_fold_spon
   b4464 [mitochondrion] -> YgfQ_mono

6611. b4464_maturation1
   Def_mono + Map_mono + b4464 [aa] <-> b4464_def_map_cplx

6612. b4467_maturation1
   Def_mono + Map_mono + b4467 [aa] <-> b4467_def_map_cplx

6613. b4467_maturation2
   b4467_def_map_cplx + 2 H2O -> Def_mono_inact + Map_mono_inact + b4467 [mitochondrion] + for + met-L

6614. b4467_fold_spon
   b4467 [mitochondrion] -> GlcF_mono

6615. b4468_maturation1
   Def_mono + Map_mono + b4468 [aa] <-> b4468_def_map_cplx

6616. b4468_maturation2
   b4468_def_map_cplx + 2 H2O -> Def_mono_inact + Map_mono_inact + b4468 [mitochondrion] + for + met-L

6617. b4468_fold_spon
   b4468 [mitochondrion] -> GlcE_mono

6618. b4471_maturation1
   Def_mono + Map_mono + b4471 [aa] <-> b4471_def_map_cplx

6619. b4471_maturation2
   b4471_def_map_cplx + 2 H2O -> Def_mono_inact + Map_mono_inact + b4471 [mitochondrion] + for + met-L

6620. b4471_fold_spon
   b4471 [mitochondrion] -> TdcG_mono

6621. b4474_maturation1
   Def_mono + Map_mono + b4474 [aa] <-> b4474_def_map_cplx

6622. b4474_maturation2
   b4474_def_map_cplx + 2 H2O -> Def_mono_inact + Map_mono_inact + b4474 [mitochondrion] + for + met-L

6623. b4474_fold_spon
   b4474 [mitochondrion] -> FrlC_mono

6624. b4476_maturation1
   Def_mono + Map_mono + b4476 [aa] <-> b4476_def_map_cplx

6625. b4476_maturation2
   b4476_def_map_cplx + 2 H2O -> Def_mono_inact + Map_mono_inact + b4476 [mitochondrion] + for + met-L

6626. b4476_fold_spon
   b4476 [mitochondrion] -> GntU_mono

6627. GntU_export[p]
   GntU_mono -> GntU_mono [compartment p]

6628. GLCNt2rpp_GntU[p]_A
   glcn [compartment p] + H+ [compartment p] + GntU_mono [compartment p] -> GntU_glcn[p]_cplx

6629. GLCNt2rpp_GntU[p]_E
   H+ + glcn + GntU_mono [compartment p] -> GntU_glcn_cplx_R

6630. DM_GntU_mono[p]
   GntU_mono [compartment p] + DM_GntU_mono[p]_ProtM_min_slack + 100000 DM_GntU_mono[p]_ProtM_max_slack ->

6631. b4477_maturation1
   Def_mono + b4477 [aa] <-> b4477_def_cplx

6632. b4477_maturation2
   b4477_def_cplx + H2O -> Def_mono_inact + b4477 [mitochondrion] + for

6633. b4477_fold_spon
   b4477 [mitochondrion] -> DgoA_mono

6634. b4478_maturation1
   Def_mono + b4478 [aa] <-> b4478_def_cplx

6635. b4478_maturation2
   b4478_def_cplx + H2O -> Def_mono_inact + b4478 [mitochondrion] + for

6636. b4478_fold_spon
   b4478 [mitochondrion] -> DgoD_mono

6637. b4479_maturation1
   Def_mono + Map_mono + b4479 [aa] <-> b4479_def_map_cplx

6638. b4479_maturation2
   b4479_def_map_cplx + 2 H2O -> Def_mono_inact + Map_mono_inact + b4479 [mitochondrion] + for + met-L

6639. b4479_fold_spon
   b4479 [mitochondrion] -> DgoR_mono

6640. b4481_maturation1
   Def_mono + b4481 [aa] <-> b4481_def_cplx

6641. b4481_maturation2
   b4481_def_cplx + H2O -> Def_mono_inact + b4481 [mitochondrion] + for

6642. b4481_fold_spon
   b4481 [mitochondrion] -> RffT_mono

6643. b4485_maturation1
   Def_mono + Map_mono + b4485 [aa] <-> b4485_def_map_cplx

6644. b4485_maturation2
   b4485_def_map_cplx + 2 H2O -> Def_mono_inact + Map_mono_inact + b4485 [mitochondrion] + for + met-L

6645. b4485_fold_spon
   b4485 [mitochondrion] -> YtfR_mono

6646. b4511_maturation1
   Def_mono + b4511 [aa] <-> b4511_def_cplx

6647. b4511_maturation2
   b4511_def_cplx + H2O -> Def_mono_inact + b4511 [mitochondrion] + for

6648. b4511_fold_spon
   b4511 [mitochondrion] -> YbdZ_mono

6649. b4513_maturation1
   Def_mono + b4513 [aa] <-> b4513_def_cplx

6650. b4513_maturation2
   b4513_def_cplx + H2O -> Def_mono_inact + b4513 [mitochondrion] + for

6651. b4513_fold_spon
   b4513 [mitochondrion] -> KdpF_mono

6652. b4525_maturation1
   Def_mono + b4525 [aa] <-> b4525_def_cplx

6653. b4525_maturation2
   b4525_def_cplx + H2O -> Def_mono_inact + b4525 [mitochondrion] + for

6654. b4525_fold_spon
   b4525 [mitochondrion] -> YmjC_mono

6655. b4544_maturation1
   Def_mono + b4544 [aa] <-> b4544_def_cplx

6656. b4544_maturation2
   b4544_def_cplx + H2O -> Def_mono_inact + b4544 [mitochondrion] + for

6657. b4544_fold_spon
   b4544 [mitochondrion] -> YfbW_mono

6658. b4546_maturation1
   Def_mono + b4546 [aa] <-> b4546_def_cplx

6659. b4546_maturation2
   b4546_def_cplx + H2O -> Def_mono_inact + b4546 [mitochondrion] + for

6660. b4546_fold_spon
   b4546 [mitochondrion] -> YpeB_mono

6661. b4547_maturation1
   Def_mono + b4547 [aa] <-> b4547_def_cplx

6662. b4547_maturation2
   b4547_def_cplx + H2O -> Def_mono_inact + b4547 [mitochondrion] + for

6663. b4547_fold_spon
   b4547 [mitochondrion] -> YpfN_mono

6664. b4551_maturation1
   Def_mono + b4551 [aa] <-> b4551_def_cplx

6665. b4551_maturation2
   b4551_def_cplx + H2O -> Def_mono_inact + b4551 [mitochondrion] + for

6666. b4551_fold_spon
   b4551 [mitochondrion] -> YheV_mono

6667. b4558_maturation1
   Def_mono + b4558 [aa] <-> b4558_def_cplx

6668. b4558_maturation2
   b4558_def_cplx + H2O -> Def_mono_inact + b4558 [mitochondrion] + for

6669. b4558_fold_spon
   b4558 [mitochondrion] -> YifL_mono

6670. b4565_maturation1
   Def_mono + b4565 [aa] <-> b4565_def_cplx

6671. b4565_maturation2
   b4565_def_cplx + H2O -> Def_mono_inact + b4565 [mitochondrion] + for

6672. b4565_fold_spon
   b4565 [mitochondrion] -> SgcB_mono

6673. cdp_exch
   CDP C9H12N3O11P2 [extracellular space] -> CDP C9H12N3O11P2 Closed in the default model.

6674. chort
   chor -> chor [extracellular space] Closed in the default model.

6675. coat
   CoA -> CoA [extracellular space] Closed in the default model.

6676. ctp_exch
   CTP C9H12N3O14P3 [extracellular space] -> CTP C9H12N3O14P3 Closed in the default model.

6677. dad-5t
   dad-5 -> dad-5 [extracellular space] Closed in the default model.

6678. dmppt
   dmpp -> dmpp [extracellular space] Closed in the default model.

6679. fadh2t
   FADH2 -> FADH2 [extracellular space] Closed in the default model.

6680. fadt
   FAD -> FAD [extracellular space] Closed in the default model.

6681. fldoxt
   Flavodoxin (oxidized) - obsolete <-> Flavodoxin (oxidized) - obsolete [extracellular space]

6682. fldrdt
   Flavodoxin (reduced) - obsolete <-> Flavodoxin (reduced) - obsolete [extracellular space]

6683. gdp_exch
   GDP C10H12N5O11P2 [extracellular space] -> GDP C10H12N5O11P2 Closed in the default model.

6684. glxt
   glx -> glx [extracellular space] Closed in the default model.

6685. gtp_exch
   GTP C10H12N5O14P3 [extracellular space] -> GTP C10H12N5O14P3 Closed in the default model.

6686. h2st
   h2s -> h2s [extracellular space] Closed in the default model.

6687. H2Stex_PhoE[e]_A
   h2s [extracellular space] + PhoE_mono [extracellular space] -> PhoE_h2s[e]_cplx

6688. H2Stex_OmpF[e]_A
   h2s [extracellular space] + OmpF_mono [extracellular space] -> OmpF_h2s[e]_cplx

6689. H2Stex_OmpN[e]_A
   h2s [extracellular space] + OmpN_mono [extracellular space] -> OmpN_h2s[e]_cplx

6690. H2Stex_OmpC[e]_A
   h2s [extracellular space] + OmpC_mono [extracellular space] -> OmpC_h2s[e]_cplx

6691. hco3t
   hco3 -> hco3 [extracellular space] Closed in the default model.

6692. nadht
   NADH -> NADH [extracellular space] Closed in the default model.

6693. nadpht
   NADPH -> NADPH [extracellular space] Closed in the default model.

6694. nadpt
   NADP+ -> NADP+ [extracellular space] Closed in the default model.

6695. nadt
   NAD+ -> NAD+ [extracellular space] Closed in the default model.

6696. nh3t
   Ammonia -> Ammonia [extracellular space] Closed in the default model.

6697. ppit
   Diphosphate -> Diphosphate [extracellular space] Closed in the default model.

6698. pydx5pt
   Pyridoxal 5'-phosphate -> Pyridoxal 5'-phosphate [extracellular space] Closed in the default model.

6699. trdoxt
   Oxidized thioredoxin <-> Oxidized thioredoxin [extracellular space]

6700. trdrdt
   Reduced thioredoxin <-> Reduced thioredoxin [extracellular space]

6701. tyr-Dt
   tyr-D <-> tyr-D [extracellular space]

6702. udp_exch
   UDP C9H11N2O12P2 [extracellular space] -> UDP C9H11N2O12P2 Closed in the default model.

6703. utp_exch
   UTP C9H11N2O15P3 [extracellular space] -> UTP C9H11N2O15P3 Closed in the default model.

6704. RNase_m5_RECYCL
   RNase_m5_inact -> RNase [mitochondrion] + RNase_m5_Prot_min_slack + RNase_m5_Prot_max_slack

6705. DM_RNase_m5
   RNase [mitochondrion] + RNase_m5_Prot_min_slack + 100000 RNase_m5_Prot_max_slack ->

6706. AGt3_CusC_CusF_CusB_CusA_A
   H+ [extracellular space] + ag + CusC_CusF_CusB_CusA_cplx -> CusC_CusF_CusB_CusA_ag_cplx

6707. CUt3_CusC_CusF_CusB_CusA_A
   H+ [extracellular space] + Cu+ + CusC_CusF_CusB_CusA_cplx -> CusC_CusF_CusB_CusA_cu_cplx

6708. THD2pp_PntB_PntA_A
   NADH + NADP+ + 2 H+ [compartment p] + PntB_PntA_cplx -> PntB_PntA_nadh_cplx_2

6709. 12PPDRtex_PhoE[e]_C
   PhoE_12ppd-R[p]_cplx -> 12ppd-R [compartment p] + PhoE_mono_inact [extracellular space]

6710. 12PPDRtex_PhoE[e]_E
   12ppd-R [compartment p] + PhoE_mono [extracellular space] -> PhoE_12ppd-R[p]_cplx_R

6711. 12PPDRtex_OmpF[e]_E
   12ppd-R [compartment p] + OmpF_mono [extracellular space] -> OmpF_12ppd-R[p]_cplx_R

6712. PhoE[e]_DREC
   PhoE_mono_inact [extracellular space] -> PhoE_mono [extracellular space] + DM_PhoE_mono[e]_ProtM_min_slack + DM_PhoE_mono[e]_ProtM_max_slack

6713. DM_PhoE_mono[e]
   PhoE_mono [extracellular space] + DM_PhoE_mono[e]_ProtM_min_slack + 100000 DM_PhoE_mono[e]_ProtM_max_slack ->

6714. CMPtex_PhoE[e]_A
   CMP C9H12N3O8P [extracellular space] + PhoE_mono [extracellular space] -> PhoE_cmp[e]_cplx

6715. CO2tex_PhoE[e]_A
   CO2 [extracellular space] + PhoE_mono [extracellular space] -> PhoE_co2[e]_cplx

6716. COBALT2tex_PhoE[e]_A
   Co2+ [extracellular space] + PhoE_mono [extracellular space] -> PhoE_cobalt2[e]_cplx

6717. CRNtex_PhoE[e]_A
   crn [extracellular space] + PhoE_mono [extracellular space] -> PhoE_crn[e]_cplx

6718. CSNtex_PhoE[e]_A
   csn [extracellular space] + PhoE_mono [extracellular space] -> PhoE_csn[e]_cplx

6719. CUtex_PhoE[e]_A
   Cu+ [extracellular space] + PhoE_mono [extracellular space] -> PhoE_cu[e]_cplx

6720. CYANtex_PhoE[e]_A
   cyan [extracellular space] + PhoE_mono [extracellular space] -> PhoE_cyan[e]_cplx

6721. CYNTtex_PhoE[e]_A
   cynt [extracellular space] + PhoE_mono [extracellular space] -> PhoE_cynt[e]_cplx

6722. CYSDtex_PhoE[e]_A
   cys-D [extracellular space] + PhoE_mono [extracellular space] -> PhoE_cys-D[e]_cplx

6723. CYStex_PhoE[e]_A
   cys-L [extracellular space] + PhoE_mono [extracellular space] -> PhoE_cys-L[e]_cplx

6724. CYTDtex_PhoE[e]_A
   cytd [extracellular space] + PhoE_mono [extracellular space] -> PhoE_cytd[e]_cplx

6725. DALAtex_PhoE[e]_A
   ala-D [extracellular space] + PhoE_mono [extracellular space] -> PhoE_ala-D[e]_cplx

6726. DAMPtex_PhoE[e]_A
   DAMP C10H12N5O6P [extracellular space] + PhoE_mono [extracellular space] -> PhoE_damp[e]_cplx

6727. DAPtex_PhoE[e]_A
   15dap [extracellular space] + PhoE_mono [extracellular space] -> PhoE_15dap[e]_cplx

6728. DCAtex_PhoE[e]_A
   dca [extracellular space] + PhoE_mono [extracellular space] -> PhoE_dca[e]_cplx

6729. DCMPtex_PhoE[e]_A
   DCMP C9H12N3O7P [extracellular space] + PhoE_mono [extracellular space] -> PhoE_dcmp[e]_cplx

6730. DDGLCNtex_PhoE[e]_A
   2ddglcn [extracellular space] + PhoE_mono [extracellular space] -> PhoE_2ddglcn[e]_cplx

6731. DGMPtex_PhoE[e]_A
   DGMP C10H12N5O7P [extracellular space] + PhoE_mono [extracellular space] -> PhoE_dgmp[e]_cplx

6732. DGSNtex_PhoE[e]_A
   dgsn [extracellular space] + PhoE_mono [extracellular space] -> PhoE_dgsn[e]_cplx

6733. DHAtex_PhoE[e]_A
   dha [extracellular space] + PhoE_mono [extracellular space] -> PhoE_dha[e]_cplx

6734. DIMPtex_PhoE[e]_A
   DIMP C10H12N4O7P [extracellular space] + PhoE_mono [extracellular space] -> PhoE_dimp[e]_cplx

6735. DINStex_PhoE[e]_A
   din [extracellular space] + PhoE_mono [extracellular space] -> PhoE_din[e]_cplx

6736. DMSOtex_PhoE[e]_A
   dmso [extracellular space] + PhoE_mono [extracellular space] -> PhoE_dmso[e]_cplx

6737. DMStex_PhoE[e]_A
   dms [extracellular space] + PhoE_mono [extracellular space] -> PhoE_dms[e]_cplx

6738. DOPAtex_PhoE[e]_A
   dopa [extracellular space] + PhoE_mono [extracellular space] -> PhoE_dopa[e]_cplx

6739. DSERtex_PhoE[e]_A
   ser-D [extracellular space] + PhoE_mono [extracellular space] -> PhoE_ser-D[e]_cplx

6740. DTMPtex_PhoE[e]_A
   DTMP C10H13N2O8P [extracellular space] + PhoE_mono [extracellular space] -> PhoE_dtmp[e]_cplx

6741. DUMPtex_PhoE[e]_A
   DUMP C9H11N2O8P [extracellular space] + PhoE_mono [extracellular space] -> PhoE_dump[e]_cplx

6742. D_LACtex_PhoE[e]_A
   lac-D [extracellular space] + PhoE_mono [extracellular space] -> PhoE_lac-D[e]_cplx

6743. ETHAtex_PhoE[e]_A
   etha [extracellular space] + PhoE_mono [extracellular space] -> PhoE_etha[e]_cplx

6744. ETHSO3tex_PhoE[e]_A
   Ethanesulfonate [extracellular space] + PhoE_mono [extracellular space] -> PhoE_ethso3[e]_cplx

6745. ETOHtex_PhoE[e]_A
   etoh [extracellular space] + PhoE_mono [extracellular space] -> PhoE_etoh[e]_cplx

6746. F6Ptex_PhoE[e]_A
   f6p [extracellular space] + PhoE_mono [extracellular space] -> PhoE_f6p[e]_cplx

6747. FALDtex_PhoE[e]_A
   fald [extracellular space] + PhoE_mono [extracellular space] -> PhoE_fald[e]_cplx

6748. FE3tex_PhoE[e]_A
   fe3 [extracellular space] + PhoE_mono [extracellular space] -> PhoE_fe3[e]_cplx

6749. FORtex_PhoE[e]_A
   for [extracellular space] + PhoE_mono [extracellular space] -> PhoE_for[e]_cplx

6750. FRULYStex_PhoE[e]_A
   frulys [extracellular space] + PhoE_mono [extracellular space] -> PhoE_frulys[e]_cplx

6751. FRUURtex_PhoE[e]_A
   fruur [extracellular space] + PhoE_mono [extracellular space] -> PhoE_fruur[e]_cplx

6752. FRUtex_PhoE[e]_A
   fru [extracellular space] + PhoE_mono [extracellular space] -> PhoE_fru[e]_cplx

6753. FUCtex_PhoE[e]_A
   fuc-L [extracellular space] + PhoE_mono [extracellular space] -> PhoE_fuc-L[e]_cplx

6754. FUMtex_PhoE[e]_A
   fum [extracellular space] + PhoE_mono [extracellular space] -> PhoE_fum[e]_cplx

6755. G1Ptex_PhoE[e]_A
   g1p [extracellular space] + PhoE_mono [extracellular space] -> PhoE_g1p[e]_cplx

6756. G3PCtex_PhoE[e]_A
   g3pc [extracellular space] + PhoE_mono [extracellular space] -> PhoE_g3pc[e]_cplx

6757. G3PEtex_PhoE[e]_A
   g3pe [extracellular space] + PhoE_mono [extracellular space] -> PhoE_g3pe[e]_cplx

6758. G3PGtex_PhoE[e]_A
   g3pg [extracellular space] + PhoE_mono [extracellular space] -> PhoE_g3pg[e]_cplx

6759. G3PItex_PhoE[e]_A
   g3pi [extracellular space] + PhoE_mono [extracellular space] -> PhoE_g3pi[e]_cplx

6760. G3PStex_PhoE[e]_A
   g3ps [extracellular space] + PhoE_mono [extracellular space] -> PhoE_g3ps[e]_cplx

6761. G6Ptex_PhoE[e]_A
   g6p [extracellular space] + PhoE_mono [extracellular space] -> PhoE_g6p[e]_cplx

6762. 12PPDRtex_PhoE[e]_G
   PhoE_12ppd-R[e]_cplx_R -> 12ppd-R [extracellular space] + PhoE_mono_inact [extracellular space]

6763. 12PPDRtex_OmpF[e]_A
   12ppd-R [extracellular space] + OmpF_mono [extracellular space] -> OmpF_12ppd-R[e]_cplx

6764. 12PPDRtex_OmpF[e]_C
   OmpF_12ppd-R[p]_cplx -> 12ppd-R [compartment p] + OmpF_mono_inact [extracellular space]

6765. OmpF[e]_DREC
   OmpF_mono_inact [extracellular space] -> OmpF_mono [extracellular space] + DM_OmpF_mono[e]_ProtM_min_slack + DM_OmpF_mono[e]_ProtM_max_slack

6766. DM_OmpF_mono[e]
   OmpF_mono [extracellular space] + DM_OmpF_mono[e]_ProtM_min_slack + 100000 DM_OmpF_mono[e]_ProtM_max_slack ->

6767. AMPtex_OmpF[e]_A
   AMP C10H12N5O7P [extracellular space] + OmpF_mono [extracellular space] -> OmpF_amp[e]_cplx

6768. GLNtex_OmpF[e]_A
   gln-L [extracellular space] + OmpF_mono [extracellular space] -> OmpF_gln-L[e]_cplx

6769. Htex_OmpF[e]_A
   H+ [extracellular space] + OmpF_mono [extracellular space] -> OmpF_h[e]_cplx

6770. UMPtex_OmpF[e]_A
   UMP C9H11N2O9P [extracellular space] + OmpF_mono [extracellular space] -> OmpF_ump[e]_cplx

6771. 12PPDStex_OmpF[e]_A
   12ppd-S [extracellular space] + OmpF_mono [extracellular space] -> OmpF_12ppd-S[e]_cplx

6772. 12PPDStex_OmpF[e]_E
   12ppd-S [compartment p] + OmpF_mono [extracellular space] -> OmpF_12ppd-S[p]_cplx_R

6773. 23CAMPtex_OmpF[e]_A
   23camp [extracellular space] + OmpF_mono [extracellular space] -> OmpF_23camp[e]_cplx

6774. 23CAMPtex_OmpF[e]_E
   23camp [compartment p] + OmpF_mono [extracellular space] -> OmpF_23camp[p]_cplx_R

6775. 23CCMPtex_OmpF[e]_A
   23ccmp [extracellular space] + OmpF_mono [extracellular space] -> OmpF_23ccmp[e]_cplx